AGORA2 Streptococcus agalactiae GB00202: Sulfur metabolism
Organism: Streptococcus agalactiae GB00202
5 reactions and 11 genes.

reaction | equation | compartment | EC | gene rule | PMID
S-Alkyl-L-cysteine S-oxide alkyl-sulfenate-lyase | S-Alkyl-L-cysteine S-oxide ⇌ 2-aminoacrylic acid + Alkyl sulfenate | cytosol | - | SAG0315_RS119460 or WP_000568316.1 | -
thiol-containing-reductant:hydroperoxide oxidoreductase | 2 Aryl thiol + Hydroperoxide ⇌ Water + alcohol + Oxidized thiol-containing reductant (R-S-S-R) | cytosol | - | ahpC | -
2-mercaptoethanesulfonate,acetoacetate:NADP+ oxidoreductase | Acetoacetate + Coenzyme M + Nicotinamide adenine dinucleotide phosphate ⇌ Carbon dioxide + Nicotinamide adenine dinucleotide phosphate - reduced + 2-(2-Oxopropylthio)ethanesulfonate | cytosol | - | WP_000272353.1 | -
Thioredoxin reductase (EC 1.8.1.9) | proton + Nicotinamide adenine dinucleotide phosphate - reduced + Oxidized thioredoxin ⇌ Nicotinamide adenine dinucleotide phosphate + Reduced thioredoxin | cytosol | 1.8.1.9 | SAG0315_RS118960 or SAG0315_RS111285 | -
Thiosulfate thiol sulfurtransferase | 2 Reduced glutathione + thiosulfate(2-) ⇌ Oxidized glutathione + Hydrogen sulfide + Sulfite | cytosol | - | SAG0315_RS116120 or WP_000639603.1 or WP_000863501.1 or WP_000638895.1 or WP_000173347.1 | -